One subsystem of KBase model GCF_001444445.1, a genome-scale metabolic model of Hoylesella enoeca: 11 reactions and 8 genes.
The model file names no subsystems; reactions are grouped by the subsystem or pathway that their identifiers have in BiGG, VMH, KEGG or MetaCyc, so a group may be only a fragment of its pathway.

reaction | equation | compartment | EC | gene rule | PMID
1-Deoxy-D-xylulose-5-phosphate isomeroreductase | NADP + 2-C-methyl-D-erythritol4-phosphate <=> NADPH + H+ + 1-deoxy-D-xylulose5-phosphate | cytosol | 1.1.1.267 | AS203_RS10580 | -
CTP: 2-C-Methyl-D-erythritol 4-phosphate cytidylyltransferase | CTP + 2-C-methyl-D-erythritol4-phosphate <=> PPi + 4--cytidine5-diphospho-2-C-methyl-D-erythritol | cytosol | 2.7.7.60 | AS203_RS11435 and AS203_RS10430 | -
ATP:4-(Cytidine 5'-diphospho)-2-C-methyl-D-erythritol 2-phosphotransferase | ATP + 4--cytidine5-diphospho-2-C-methyl-D-erythritol <=> ADP + H+ + 2-phospho-4--cytidine5-diphospho-2-C-methyl-D-erythritol | cytosol | 2.7.1.148 | AS203_RS06630 | -
2-Phospho-4-(cytidine 5'-diphospho)-2-C-methyl-D-erythritol CMP-lyase (cyclizing) | 2-phospho-4--cytidine5-diphospho-2-C-methyl-D-erythritol <=> CMP + 2-C-methyl-D-erythritol2-4-cyclodiphosphate | cytosol | 4.6.1.12 | AS203_RS11370 | -
isopentenyl-diphosphate:NAD(P)+ oxidoreductase | NADPH + H+ + 1-Hydroxy-2-methyl-2-butenyl 4-diphosphate => H2O + NADP + Isopentenyldiphosphate | cytosol | 1.17.1.2 | - | -
trans,trans-Farnesyl-diphosphate:isopentenyl-diphosphate farnesyltranstransferase | Isopentenyldiphosphate + Farnesyldiphosphate => PPi + H+ + Geranylgeranyl diphosphate | cytosol | 2.5.1.29 | AS203_RS09405 | -
Dimethylallyl-diphosphate:isopentenyl-diphosphate | Isopentenyldiphosphate + DMAPP => PPi + H+ + Geranyldiphosphate | cytosol | 2.5.1.1 | AS203_RS09405 | -
Geranyl-diphosphate:isopentenyl-diphosphate geranyltrans-transferase | Isopentenyldiphosphate + Geranyldiphosphate => PPi + H+ + Farnesyldiphosphate | cytosol | 2.5.1.10 | AS203_RS09405 | -
Undecaprenyl diphosphate synthase | 8 Isopentenyldiphosphate + Farnesyldiphosphate <=> 8 PPi + 8 H+ + Bactoprenyl diphosphate | cytosol | 2.5.1.31 | AS203_RS11855 and AS203_RS00280 | -
(2E,6E)-farnesyl-diphosphate:isopentenyl-diphosphate farnesyltranstransferase (adding 3 isopentenyl units) | 3 Isopentenyldiphosphate + Farnesyldiphosphate => 3 PPi + 3 H+ + all-trans-Hexaprenyl diphosphate | cytosol | 2.5.1.83 | - | -
1-hydroxy-2-methyl-2-(E)-butenyl 4-diphosphate reductase (dmpp) | NADH + H+ + 1-Hydroxy-2-methyl-2-butenyl 4-diphosphate => H2O + NAD + DMAPP | cytosol | 1.17.1.2 | - | -

Genes: AS203_RS09405, AS203_RS10580, AS203_RS11370, AS203_RS06630, AS203_RS11435, AS203_RS10430, AS203_RS11855, AS203_RS00280

Subsystem: Terpenoid backbone biosynthesis